methylerythritol phosphate pathway II in an organism or community that the file does not name
Subsystem of Coproplasma_avistercoris_corn_gapFilled_adapted (ParkinsonLab/Chicken_microbiome), a genome-scale metabolic model of an organism or community that the file does not name. It holds 13 reactions and 5 genes.

1. CTP: 2-C-Methyl-D-erythritol 4-phosphate cytidylyltransferase (rxn03907_c0), EC 2.7.7.60
   CTP + 2-C-methyl-D-erythritol4-phosphate <-> PPi + 4--cytidine5-diphospho-2-C-methyl-D-erythritol  (cytosol)
   Genes: k141_145_1780_2691
   KEGG R05633; MetaNetX MNXR96807

2. ATP:4-(Cytidine 5'-diphospho)-2-C-methyl-D-erythritol 2-phosphotransferase (rxn03908_c0), EC 2.7.1.148
   ATP + 4--cytidine5-diphospho-2-C-methyl-D-erythritol -> H+ + ADP + 2-phospho-4--cytidine5-diphospho-2-C-methyl-D-erythritol  (cytosol)
   KEGG R05634; MetaNetX MNXR96558

3. 2-Phospho-4-(cytidine 5'-diphospho)-2-C-methyl-D-erythritol CMP-lyase (cyclizing) (rxn03910_c0), EC 4.6.1.12
   2-phospho-4--cytidine5-diphospho-2-C-methyl-D-erythritol -> CMP + 2-C-methyl-D-erythritol2-4-cyclodiphosphate  (cytosol)
   Genes: k141_145_1780_2691
   KEGG R05637; MetaNetX MNXR101424

4. (E)-4-hydroxy-3-methylbut-2-en-1-yl-diphosphate:protein-disulfide (rxn06991_c0), EC 1.17.7.1, 1.17.4.3
   2-C-methyl-D-erythritol2-4-cyclodiphosphate + Protein dithiol -> H2O + 1-Hydroxy-2-methyl-2-butenyl 4-diphosphate + Protein disulfide  (cytosol)
   Genes: k141_515_11083_10049

5. isopentenyl-diphosphate:NAD(P)+ oxidoreductase (rxn04113_c0), EC 1.17.7.4, 1.17.1.2
   H+ + NADPH + 1-Hydroxy-2-methyl-2-butenyl 4-diphosphate -> H2O + NADP + Isopentenyldiphosphate  (cytosol)
   Genes: k141_465_22250_20223

6. Isopentenyl-diphosphate delta3-delta2-isomerase (rxn00830_c0), EC 5.3.3.2
   Isopentenyldiphosphate <-> DMAPP  (cytosol)
   KEGG R01123; MetaNetX MNXR100796

7. 1-hydroxy-2-methyl-2-(E)-butenyl 4-diphosphate reductase (dmpp) (rxn08352_c0), EC 1.17.7.4, 1.17.1.2
   H2O + NAD + DMAPP -> H+ + NADH + 1-Hydroxy-2-methyl-2-butenyl 4-diphosphate  (cytosol)
   Genes: k141_465_22250_20223

8. dimethyallyl diphosphate:NADP+ oxidoreductase (rxn04996_c0), EC 1.17.7.4, 1.17.1.2
   H+ + NADPH + 1-Hydroxy-2-methyl-2-butenyl 4-diphosphate -> H2O + NADP + DMAPP  (cytosol)
   Genes: k141_465_22250_20223

9. isopentenyl-diphosphate:NAD+ oxidoreductase (rxn08756_c0), EC 1.17.7.4, 1.17.1.2
   H+ + NADH + 1-Hydroxy-2-methyl-2-butenyl 4-diphosphate -> H2O + NAD + Isopentenyldiphosphate  (cytosol)
   Genes: k141_465_22250_20223

10. (E)-4-hydroxy-3-methylbut-2-enyl-diphosphate synthase (rxn26477_c0), EC 1.17.7.3
   2 H+ + 2-C-methyl-D-erythritol2-4-cyclodiphosphate + 2 Reducedferredoxin -> H2O + 1-Hydroxy-2-methyl-2-butenyl 4-diphosphate + 2 Oxidizedferredoxin  (cytosol)
   Genes: k141_515_11083_10049

11. 1-Deoxy-D-xylulose-5-phosphate pyruvate-lyase (carboxylating) (rxn03909_c0), EC 2.2.1.7, 4.1.3.37
   Pyruvate + H+ + Glyceraldehyde3-phosphate -> CO2 + 1-deoxy-D-xylulose5-phosphate  (cytosol)
   Genes: k141_465_9116_7479
   KEGG R05636; MetaNetX MNXR97831

12. 1-Deoxy-D-xylulose-5-phosphate isomeroreductase (rxn03958_c0), EC 1.1.1.267
   NADP + 2-C-methyl-D-erythritol4-phosphate <-> H+ + NADPH + 1-deoxy-D-xylulose5-phosphate  (cytosol)
   Genes: k141_394_8809_7670
   KEGG R05688; MetaNetX MNXR97830

13. Isopentenyl phosphate isomerase (rxn13773_c0), EC 5.3.3.2
   Isopentenyl phosphate <-> DMAP  (cytosol)

Genes: k141_145_1780_2691, k141_465_9116_7479, k141_394_8809_7670, k141_465_22250_20223, k141_515_11083_10049